# Nitrogen cycle - Arthrobacter sp. ERGS1:01
KEGG pathway are01310
Organism: Arthrobacter sp. ERGS1:01 (Prokaryotes > Bacteria > Actinomycetota > Arthrobacter)
Genes are placed on KEGG's reference pathway by orthology. The organism may not use every step.
Class: Pathway map

[Reactions]
Nitrate => Nitrite. Nitrite + Acceptor + H2O <=> Nitrate + Reduced acceptor (R00798, EC 1.7.99.-). Catalysed by assimilatory nitrate reductase electron transfer subunit: AL755_06330.
Nitrite => Ammonia. Ammonia + 3 NAD+ + 2 H2O <=> Nitrite + 3 NADH + 3 H+ (R00787, EC 1.7.1.15). Catalysed by nitrite reductase (NADH) large subunit: AL755_06305.
